Pathway: Nitrogen metabolism - Picosynechococcus sp. PCC 73109
KEGG pathway syv00910
Organism: Picosynechococcus sp. PCC 73109 (Prokaryotes > Bacteria > Cyanobacteriota > Picosynechococcus)
The steps and any description are KEGG's general ones. This genome's genes are matched to them by orthology.
Class: Metabolism > Energy metabolism

The biological process of the nitrogen cycle is a complex interplay among different microorganisms catalyzing different reactions, where nitrogen is found in various oxidation states ranging from +5 in nitrate to -3 in ammonia. The core nitrogen cycle involves four reduction pathways and two oxidation pathways. Nitrogen fixation is the process of reducing atmospheric molecular nitrogen to ammonia, a biologically useful reduced form incorporated into amino acids and other vital compounds. The ability of fixing atmospheric nitrogen by the nitrogenase enzyme complex is present in restricted prokaryotes (diazotrophs). The other reduction pathways are assimilatory nitrate reduction and dissimilatory nitrate reduction both for conversion to ammonia, and denitrification. Denitrification is a respiration in which nitrate or nitrite is reduced as a terminal electron acceptor under low oxygen or anoxic conditions, producing gaseous nitrogen compounds (N2, NO and N2O) to the atmosphere. The two oxidation pathways are nitrification and anaerobic ammonium oxidation (anammox). Nitrification is the oxidation of ammonia (NH3) with oxygen into nitrite followed by the oxidation of nitrite into nitrate. The first step is performed by ammonia-oxidizing microorganisms (e.g., Nitrosomonas and Nitrosococcus) and the second step by nitrite-oxidizing microorganisms (e.g., Nitrobacter). Anammox is a biochemical process of oxidizing ammonium (NH4+) into dinitrogen gas (N2) using nitrite as an electron acceptor. It occurs in the anammoxosome, a membrane bound compartment inside the cytoplasm, of anammox bacteria (e.g., Planctomycetes).

Assimilatory nitrate reduction, nitrate => ammonia (module M00531, complete in this genome)
1. Nitrate => Nitrite. Nitrite + H2O + 2 Oxidized ferredoxin <=> Nitrate + 2 Reduced ferredoxin (R00791, EC 1.7.7.2). Catalysed by ferredoxin-nitrate reductase: AWQ23_06750.
2. Nitrite => Ammonia. Ammonia + 2 H2O + 6 Oxidized ferredoxin <=> Nitrite + 6 Reduced ferredoxin + 6 H+ (R00790, EC 1.7.7.1). Catalysed by ferredoxin-nitrite reductase: nirA (AWQ23_09310).

Further reactions
  Ammonia => L-Glutamine. ATP + L-Glutamate + Ammonia <=> ADP + Orthophosphate + L-Glutamine (R00253, EC 6.3.1.2). Catalysed by glutamine synthetase: AWQ23_01395, AWQ23_08355.
  L-Glutamine => L-Glutamate. 2 L-Glutamate + 2 Oxidized ferredoxin <=> L-Glutamine + 2-Oxoglutarate + 2 Reduced ferredoxin + 2 H+ (R00021, EC 1.4.7.1). Catalysed by glutamate synthase (ferredoxin): AWQ23_11920.
  L-Glutamate <=> Ammonia. L-Glutamate + NADP+ + H2O <=> 2-Oxoglutarate + Ammonia + NADPH + H+ (R00248, EC 1.4.1.4). Catalysed by glutamate dehydrogenase (NADP+): AWQ23_04025.
  CO2 => HCO3-. HCO3- + H+ <=> CO2 + H2O (R10092, EC 4.2.1.1). Catalysed by carbonic anhydrase: AWQ23_10015; carbonic anhydrase: AWQ23_05640.
  HCO3- + Cyanate => Carbamate. Cyanate + H+ + HCO3- <=> CO2 + Carbamate (R03546, EC 4.2.1.104). Catalysed by cyanate lyase: AWQ23_03380, AWQ23_04475.
  Nitrile => Ammonia. Nitrile + 2 H2O <=> Carboxylate + Ammonia (R00540, EC 3.5.5.1). Catalysed by nitrilase: AWQ23_03470.

Other genes on the map
  AWQ23_04460: nitrate/nitrite transport system substrate-binding protein [K15576]
  AWQ23_04465: nitrate/nitrite transport system permease protein [K15577]
  AWQ23_04470: sulfate ABC transporter ATP-binding protein [K15578; EC 7.3.2.4]
  AWQ23_05975: nitrate/nitrite transport system substrate-binding protein [K15576]
  AWQ23_06745: MFS transporter, NNP family, nitrate/nitrite transporter [K02575]
  AWQ23_15510: bacitracin ABC transporter ATP-binding protein [K15578; EC 7.3.2.4]
  AWQ23_15515: nitrate/nitrite transport system substrate-binding protein [K15576]
  AWQ23_15520: nitrate/nitrite transport system permease protein [K15577]

Compounds on the reference map, across all species
Oxygen; CO2; Ammonia; L-Glutamate; Formate; L-Glutamine; Nitrite; Carbamoyl phosphate; Hydroxylamine; Nitrate; HCO3-; Formamide; Nitric oxide; Nitrogen; Nitrile; Nitrous oxide; Cyanate; Carbamate; Hydrazine; Nitroalkane

Modules complete in this genome
  Assimilatory nitrate reduction, nitrate => ammonia (M00531)

Related pathways
  Arginine biosynthesis; Alanine, aspartate and glutamate metabolism; Cyanoamino acid metabolism; Glyoxylate and dicarboxylate metabolism; Methane metabolism; Other carbon fixation pathways
